One subsystem of AGORA 1.03 Acinetobacter baumannii AB0057, a genome-scale metabolic model of Acinetobacter baumannii AB0057: 184 reactions and 23 genes (part 1 of 2).

- 14-methyl-hexa-decanoyl-ACP + CoA <=> acyl carrier protein + fa12coa,Anteiso-C17:0 CoA Anteisoheptadecanoyl-CoA in the cytosol. 14-methyl-hexa-decanoyl-ACP[acyl-carrier-protein] transferase, encoded by g.1744.peg.3271.
- 2-methylbutanoyl-CoA(4-) + acyl carrier protein <=> 2-methylbutanoyl-ACP,2-methylbutyryl-ACP + CoA in the cytosol. 2-methylbutanoyl-CoA[acyl-carrier-protein] transferase, encoded by g.1744.peg.3271.
- 12-methyl-tetra-decanoyl-ACP + CoA <=> acyl carrier protein + fa4coa,Anteiso-C15:0 CoA Anteisopentadecanoyl-CoA in the cytosol. 12-methyl-tetra-decanoyl-ACP[acyl-carrier-protein] transferase, encoded by g.1744.peg.3271.
- acyl carrier protein + isobutyryl-CoA(4-) <=> 2-methylpropionyl-ACP,isobutyryl-ACP + CoA in the cytosol. 2-methylpropionyl-CoA[acyl-carrier-protein] transferase, encoded by g.1744.peg.3271.
- 14-methyl-pentadecanoyl-ACP + CoA <=> acyl carrier protein + fa6coa,Iso-C16:0 CoA Isohexadecanoyl-CoA in the cytosol. 14-methyl-pentadecanoyl-ACP[acyl-carrier-protein] transferase, encoded by g.1744.peg.3271.
- 15-methyl-hexa-decanoyl-ACP + CoA <=> acyl carrier protein + fa11coa, Iso-C17:0 CoA Isoheptadecanoyl-CoA in the cytosol. 15-methyl-hexa-decanoyl-ACP[acyl-carrier-protein] transferase, encoded by g.1744.peg.3271.
- 13-methyl-tetra-decanoyl-ACP + CoA <=> acyl carrier protein + fa3coa,Iso-C15:0 CoA Isopentadecanoyl-CoA in the cytosol. 13-methyl-tetra-decanoyl-ACP[acyl-carrier-protein] transferase, encoded by g.1744.peg.3271.
- 12-methyl-tridecanoyl-ACP + CoA <=> acyl carrier protein + fa1coa,Iso-C14:0 CoA Isotetradecanoyl-CoA in the cytosol. 12-methyl-tridecanoyl-ACP[acyl-carrier-protein] transferase, encoded by g.1744.peg.3271.
- acyl carrier protein + Isovaleryl-CoA <=> 3-methylbutanoyl-ACP,isovaleryl-ACP + CoA in the cytosol. 3-methylbutanoyl-CoA[acyl-carrier-protein] transferase, encoded by g.1744.peg.3271.
- CoA + Palmitoyl-ACP (n-C16:0ACP) <=> acyl carrier protein + Palmitoyl-CoA (n-C16:0CoA) in the cytosol. hexadecanoyl-ACP[acyl-carrier-protein] transferase, encoded by g.1744.peg.3271.
- CoA + Octadecanoyl-ACP (n-C18:0ACP) <=> acyl carrier protein + Stearoyl-CoA (n-C18:0CoA) in the cytosol. stearyl-ACP[acyl-carrier-protein] transferase, encoded by g.1744.peg.3271.
- CoA + Myristoyl-ACP (n-C14:0ACP) <=> acyl carrier protein + Tetradecanoyl-CoA (n-C14:0CoA) in the cytosol. tetradecanoyl-ACP[acyl-carrier-protein] transferase, encoded by g.1744.peg.3271.
- 1-tetradecanoyl-sn-glycerol 3-phosphate + Tetradecanoyl-CoA (n-C14:0CoA) => CoA + 1,2-ditetradecanoyl-sn-glycerol 3-phosphate in the cytosol. myristoyl-1-acylglycerol-3-phosphate O-acyltransferase, encoded by g.1744.peg.2717 or g.1744.peg.2992.
- CTP + H+ + 1,2-ditetradecanoyl-sn-glycerol 3-phosphate => CDP-1,2-ditetradecanoylglycerol + Diphosphate in the cytosol. CDP-diacylglycerol synthetase (n-C14:0) (EC 2.7.7.41), encoded by g.1744.peg.1631.
- CDP-1,2-ditetradecanoylglycerol + Glycerol 3-phosphate => CMP + H+ + Phosphatidylglycerophosphate (ditetradecanoyl, n-C14:0) in the cytosol. Phosphatidylglycerol synthase (n-C14:0), encoded by g.1744.peg.3025.
- H2O + Phosphatidylglycerophosphate (ditetradecanoyl, n-C14:0) => Phosphatidylglycerol (ditetradecanoyl, n-C14:0) + phosphate in the cytosol. phosphatidylglycerol phosphate phosphatase (n-C14:0), encoded by g.1744.peg.2617.
- 2 Phosphatidylglycerol (ditetradecanoyl, n-C14:0) <=> cardiolipin (tetratetradecanoyl, n-C14:0) + Glycerol in the cytosol. myristoyl-cardiolipin synthase, encoded by g.1744.peg.2756 or g.1744.peg.1512.
- 2 Phosphatidylglycerol (dihexadecanoyl, n-C16:0) <=> cardiolipin (tetrahexadecanoyl, n-C16:0) + Glycerol in the cytosol. palmitoyl-cardiolipin synthase, encoded by g.1744.peg.2756 or g.1744.peg.1512.
- 2 Phosphatidylglycerol (dioctadecanoyl, n-C18:0) <=> cardiolipin (tetraoctadecanoyl, n-C18:0) + Glycerol in the cytosol. stearoyl-cardiolipin synthase, encoded by g.1744.peg.1512 or g.1744.peg.2756.
- 2 Phosphatidylglycerol (12-methyl-tetradecanoyl, anteiso-C15) <=> cardiolipin (12-methyl-tetradecanoyl, anteiso-C15) + Glycerol in the cytosol. anteisopentadecanoyl-cardiolipin synthase, encoded by g.1744.peg.2756 or g.1744.peg.1512.
- 2 Phosphatidylglycerol (14-methyl-hexadecanoyl, anteiso-C17) <=> cardiolipin (14-methyl-hexadecanoyl, anteiso-C17) + Glycerol in the cytosol. anteisoheptadecanoyl-cardiolipin synthase, encoded by g.1744.peg.1512 or g.1744.peg.2756.
- 2 Phosphatidylglycerol (12-methyltridecanoyl, iso-C14) <=> cardiolipin (12-methyl-tridecanoyl, iso-C14) + Glycerol in the cytosol. isotetradecanoyl-cardiolipin synthase, encoded by g.1744.peg.2756 or g.1744.peg.1512.
- 2 Phosphatidylglycerol (13-methyltetradecanoyl, iso-C15) <=> cardiolipin (13-methyl-tetradecanoyl, iso-C15) + Glycerol in the cytosol. isopentadecanoyl-cardiolipin synthase, encoded by g.1744.peg.1512 or g.1744.peg.2756.
- 2 Phosphatidylglycerol (14-methylpentadecanoyl, iso-C16) <=> cardiolipin (14-methyl-pentadecanoyl, iso-C16) + Glycerol in the cytosol. isohexadecanoyl-cardiolipin synthase, encoded by g.1744.peg.1512 or g.1744.peg.2756.
- 2 Phosphatidylglycerol (15-methyl-hexadecanoyl, iso-C17) <=> cardiolipin (15-methyl-hexadecanoyl, iso-C17) + Glycerol in the cytosol. isoheptadecanoyl-cardiolipin synthase, encoded by g.1744.peg.1512 or g.1744.peg.2756.
- ATP + Glycerol => ADP + Glycerol 3-phosphate + H+ in the cytosol. Glycerol Kinase (EC 2.7.1.30), encoded by g.1744.peg.2014.
- Dodecanoyl-ACP (n-C12:0ACP) + Glycerol 3-phosphate => 1-acyl-sn-glycerol 3-phosphate(2-) + acyl carrier protein in the cytosol. glycerol-3-phosphate acyltransferase (C12:0) (EC 2.3.1.15), encoded by g.1744.peg.2380.
- 1-acyl-sn-glycerol 3-phosphate(2-) + Dodecanoyl-ACP (n-C12:0ACP) => acyl carrier protein + 1,2-didodecanoyl-sn-glycerol 3-phosphate in the cytosol. 1-tetradecanoyl-sn-glycerol 3-phosphate O-acyltransferase (n-C12:0) (EC 2.3.1.51), encoded by g.1744.peg.2992 or g.1744.peg.2717.
- CTP + H+ + 1,2-didodecanoyl-sn-glycerol 3-phosphate => CDP-1,2-didodecanoylglycerol + Diphosphate in the cytosol. CDP-diacylglycerol synthetase (n-C12:0) (EC 2.7.7.41), encoded by g.1744.peg.1631.
- CDP-1,2-didodecanoylglycerol + Glycerol 3-phosphate => CMP + H+ + Phosphatidylglycerophosphate (didodecanoyl, n-C12:0) in the cytosol. Phosphatidylglycerol synthase (n-C12:0) (EC 2.7.8.5), encoded by g.1744.peg.3025.
- H2O + Phosphatidylglycerophosphate (didodecanoyl, n-C12:0) => Phosphatidylglycerol (didodecanoyl, n-C12:0) + phosphate in the cytosol. phosphatidylglycerol phosphate phosphatase (n-C14:0) (EC 3.1.3.27), encoded by g.1744.peg.2617.
- CDP-1,2-didodecanoylglycerol + L-serine => CMP + H+ + phosphatidylserine (didodecanoyl, n-C12:0) in the cytosol. Phosphatidylserine syntase (n-C12:0) (EC 2.7.8.8), encoded by g.1744.peg.2468.
- H+ + phosphatidylserine (didodecanoyl, n-C12:0) => CO2 + phosphatidylethanolamine (didodecanoyl, n-C12:0) in the cytosol. Phosphatidylserine decarboxylase (n-C12:0) (EC 4.1.1.65), encoded by g.1744.peg.2183.
- 1-acyl-sn-glycerol 3-phosphate(2-) + H2O => laurate + Glycerol 3-phosphate + H+ in the cytosol. Lysophospholipase L1 (2-acylglycerophosphotidate, n-C12:0), encoded by g.1744.peg.1086 or g.1744.peg.1087 or g.1744.peg.1473 or g.1744.peg.1319.
- Glycerol 3-phosphate + Myristoyl-ACP (n-C14:0ACP) => 1-tetradecanoyl-sn-glycerol 3-phosphate + acyl carrier protein in the cytosol. glycerol-3-phosphate acyltransferase (C14:0) (EC 2.3.1.15), encoded by g.1744.peg.2380.
- 1-tetradecanoyl-sn-glycerol 3-phosphate + Myristoyl-ACP (n-C14:0ACP) => acyl carrier protein + 1,2-ditetradecanoyl-sn-glycerol 3-phosphate in the cytosol. 1-tetradecanoyl-sn-glycerol 3-phosphate O-acyltransferase (n-C14:0) (EC 2.3.1.51), encoded by g.1744.peg.2992 or g.1744.peg.2717.
- 1-tetradecanoyl-sn-glycerol 3-phosphate + H2O => Glycerol 3-phosphate + H+ + tetradecanoate (n-C14:0) in the cytosol. Lysophospholipase L1 (2-acylglycerophosphotidate, n-C14:0), encoded by g.1744.peg.1087 or g.1744.peg.1086 or g.1744.peg.1319 or g.1744.peg.1473.
- Glycerol 3-phosphate + cis-tetradec-7-enoyl-[acyl-carrier protein] (n-C14:1) => 1-tetradec-7-enoyl-sn-glycerol 3-phosphate + acyl carrier protein in the cytosol. glycerol-3-phosphate acyltransferase (C14:1) (EC 2.3.1.15), encoded by g.1744.peg.2380.
- 1-tetradec-7-enoyl-sn-glycerol 3-phosphate + cis-tetradec-7-enoyl-[acyl-carrier protein] (n-C14:1) => acyl carrier protein + 1,2-ditetradec-7-enoyl-sn-glycerol 3-phosphate in the cytosol. 1-tetradec-7-enoyl-sn-glycerol 3-phosphate O-acyltransferase (n-C14:1) (EC 2.3.1.51), encoded by g.1744.peg.2992 or g.1744.peg.2717.
- CTP + H+ + 1,2-ditetradec-7-enoyl-sn-glycerol 3-phosphate => CDP-1,2-ditetradec-7-enoylglycerol + Diphosphate in the cytosol. CDP-diacylglycerol synthetase (n-C14:1) (EC 2.7.7.41), encoded by g.1744.peg.1631.
- CDP-1,2-ditetradec-7-enoylglycerol + Glycerol 3-phosphate => CMP + H+ + Phosphatidylglycerophosphate (ditetradec-7-enoyl, n-C14:1) in the cytosol. Phosphatidylglycerol synthase (n-C14:1), encoded by g.1744.peg.3025.
- H2O + Phosphatidylglycerophosphate (ditetradec-7-enoyl, n-C14:1) => Phosphatidylglycerol (ditetradec-7-enoyl, n-C14:1) + phosphate in the cytosol. phosphatidylglycerol phosphate phosphatase (n-C14:1), encoded by g.1744.peg.2617.
- CDP-1,2-ditetradec-7-enoylglycerol + L-serine => CMP + H+ + phosphatidylserine (ditetradec-7-enoyl, n-C14:1) in the cytosol. Phosphatidylserine syntase (n-C14:1), encoded by g.1744.peg.2468.
- H+ + phosphatidylserine (ditetradec-7-enoyl, n-C14:1) => CO2 + phosphatidylethanolamine (ditetradec-7-enoyl, n-C14:1) in the cytosol. Phosphatidylserine decarboxylase (n-C14:1), encoded by g.1744.peg.2183.
- 1-tetradec-7-enoyl-sn-glycerol 3-phosphate + H2O => Glycerol 3-phosphate + H+ + tetradecenoate (n-C14:1) in the cytosol. Lysophospholipase L1 (2-acylglycerophosphotidate, n-C14:1), encoded by g.1744.peg.1086 or g.1744.peg.1087 or g.1744.peg.1319 or g.1744.peg.1473.
- Glycerol 3-phosphate + Palmitoyl-ACP (n-C16:0ACP) => 1-hexadecanoyl-sn-glycerol 3-phosphate + acyl carrier protein in the cytosol. glycerol-3-phosphate acyltransferase (C16:0) (EC 2.3.1.15), encoded by g.1744.peg.2380.
- 1-hexadecanoyl-sn-glycerol 3-phosphate + Palmitoyl-CoA (n-C16:0CoA) => CoA + 1,2-dihexadecanoyl-sn-glycerol 3-phosphate in the cytosol. palmitoyl-1-acylglycerol-3-phosphate O-acyltransferase, encoded by g.1744.peg.2717 or g.1744.peg.2992.
- CTP + H+ + 1,2-dihexadecanoyl-sn-glycerol 3-phosphate => CDP-1,2-dihexadecanoylglycerol + Diphosphate in the cytosol. CDP-diacylglycerol synthetase (n-C16:0) (EC 2.7.7.41), encoded by g.1744.peg.1631.
- CDP-1,2-dihexadecanoylglycerol + Glycerol 3-phosphate => CMP + H+ + Phosphatidylglycerophosphate (dihexadecanoyl, n-C16:0) in the cytosol. Phosphatidylglycerol synthase (n-C16:0) (EC 2.7.8.5), encoded by g.1744.peg.3025.
- H2O + Phosphatidylglycerophosphate (dihexadecanoyl, n-C16:0) => Phosphatidylglycerol (dihexadecanoyl, n-C16:0) + phosphate in the cytosol. phosphatidylglycerol phosphate phosphatase (n-C16:0) (EC 3.1.3.27), encoded by g.1744.peg.2617.
- CDP-1,2-dihexadecanoylglycerol + L-serine => CMP + H+ + phosphatidylserine (dihexadecanoyl, n-C16:0) in the cytosol. Phosphatidylserine syntase (n-C16:0) (EC 2.7.8.8), encoded by g.1744.peg.2468.
- H+ + phosphatidylserine (dihexadecanoyl, n-C16:0) => CO2 + phosphatidylethanolamine (dihexadecanoyl, n-C16:0) in the cytosol. Phosphatidylserine decarboxylase (n-C16:0) (EC 4.1.1.65), encoded by g.1744.peg.2183.
- 1-hexadecanoyl-sn-glycerol 3-phosphate + Palmitoyl-ACP (n-C16:0ACP) => acyl carrier protein + 1,2-dihexadecanoyl-sn-glycerol 3-phosphate in the cytosol. 1-hexadecanoyl-sn-glycerol 3-phosphate O-acyltransferase (n-C16:0) (EC 2.3.1.51), encoded by g.1744.peg.2717 or g.1744.peg.2992.
- 1-hexadecanoyl-sn-glycerol 3-phosphate + H2O => Glycerol 3-phosphate + H+ + Hexadecanoate (n-C16:0) in the cytosol. Lysophospholipase L1 (2-acylglycerophosphotidate, n-C16:0), encoded by g.1744.peg.1086 or g.1744.peg.1087 or g.1744.peg.1319 or g.1744.peg.1473.
- Glycerol 3-phosphate + cis-hexadec-9-enoyl-[acyl-carrier protein] (n-C16:1) => 1-hexadec-9-enoyl-sn-glycerol 3-phosphate + acyl carrier protein in the cytosol. glycerol-3-phosphate acyltransferase (C16:1) (EC 2.3.1.15), encoded by g.1744.peg.2380.
- 1-hexadec-9-enoyl-sn-glycerol 3-phosphate + cis-hexadec-9-enoyl-[acyl-carrier protein] (n-C16:1) => acyl carrier protein + 1,2-dihexadec-9-enoyl-sn-glycerol 3-phosphate in the cytosol. 1-hexadec-7-enoyl-sn-glycerol 3-phosphate O-acyltransferase (n-C16:1) (EC 2.3.1.51), encoded by g.1744.peg.2717 or g.1744.peg.2992.
- CTP + H+ + 1,2-dihexadec-9-enoyl-sn-glycerol 3-phosphate => CDP-1,2-dihexadec-9-enoylglycerol + Diphosphate in the cytosol. CDP-diacylglycerol synthetase (n-C16:1) (EC 2.7.7.41), encoded by g.1744.peg.1631.
- CDP-1,2-dihexadec-9-enoylglycerol + Glycerol 3-phosphate => CMP + H+ + Phosphatidylglycerophosphate (dihexadec-9-enoyl, n-C16:1) in the cytosol. Phosphatidylglycerol synthase (n-C16:1) (EC 2.7.8.5), encoded by g.1744.peg.3025.
- H2O + Phosphatidylglycerophosphate (dihexadec-9-enoyl, n-C16:1) => Phosphatidylglycerol (dihexadec-9-enoyl, n-C16:1) + phosphate in the cytosol. phosphatidylglycerol phosphate phosphatase (n-C16:1) (EC 3.1.3.27), encoded by g.1744.peg.2617.
- CDP-1,2-dihexadec-9-enoylglycerol + L-serine => CMP + H+ + phosphatidylserine (dihexadec-9-enoyl, n-C16:1) in the cytosol. Phosphatidylserine syntase (n-C16:1) (EC 2.7.8.8), encoded by g.1744.peg.2468.
- H+ + phosphatidylserine (dihexadec-9-enoyl, n-C16:1) => CO2 + phosphatidylethanolamine (dihexadec-9enoyl, n-C16:1) in the cytosol. Phosphatidylserine decarboxylase (n-C16:1) (EC 4.1.1.65), encoded by g.1744.peg.2183.
- 1-hexadec-9-enoyl-sn-glycerol 3-phosphate + H2O => Glycerol 3-phosphate + H+ + Hexadecenoate (n-C16:1) in the cytosol. Lysophospholipase L1 (2-acylglycerophosphotidate, n-C16:1), encoded by g.1744.peg.1086 or g.1744.peg.1087 or g.1744.peg.1473 or g.1744.peg.1319.
- Glycerol 3-phosphate + Octadecanoyl-ACP (n-C18:0ACP) => 1-octadecanoyl-sn-glycerol 3-phosphate + acyl carrier protein in the cytosol. glycerol-3-phosphate acyltransferase (C18:0) (EC 2.3.1.15), encoded by g.1744.peg.2380.
- 1-octadecanoyl-sn-glycerol 3-phosphate + Stearoyl-CoA (n-C18:0CoA) => CoA + 1,2-dioctadecanoyl-sn-glycerol 3-phosphate in the cytosol. stearoyl-1-acylglycerol-3-phosphate O-acyltransferase, encoded by g.1744.peg.2717 or g.1744.peg.2992.
- CTP + H+ + 1,2-dioctadecanoyl-sn-glycerol 3-phosphate => CDP-1,2-dioctadecanoylglycerol + Diphosphate in the cytosol. CDP-diacylglycerol synthetase (n-C18:0) (EC 2.7.7.41), encoded by g.1744.peg.1631.
- CDP-1,2-dioctadecanoylglycerol + Glycerol 3-phosphate => CMP + H+ + Phosphatidylglycerophosphate (dioctadecanoyl, n-C18:0) in the cytosol. Phosphatidylglycerol synthase (n-C18:0) (EC 2.7.8.5), encoded by g.1744.peg.3025.
- H2O + Phosphatidylglycerophosphate (dioctadecanoyl, n-C18:0) => Phosphatidylglycerol (dioctadecanoyl, n-C18:0) + phosphate in the cytosol. phosphatidylglycerol phosphate phosphatase (n-C18:0) (EC 3.1.3.27), encoded by g.1744.peg.2617.
- CDP-1,2-dioctadecanoylglycerol + L-serine => CMP + H+ + phosphatidylserine (dioctadecanoyl, n-C18:0) in the cytosol. Phosphatidylserine syntase (n-C18:0) (EC 2.7.8.8), encoded by g.1744.peg.2468.
- H+ + phosphatidylserine (dioctadecanoyl, n-C18:0) => CO2 + phosphatidylethanolamine (dioctadecanoyl, n-C18:0) in the cytosol. Phosphatidylserine decarboxylase (n-C18:0) (EC 4.1.1.65), encoded by g.1744.peg.2183.
- H2O + 1,2-dioctadecanoyl-sn-glycerol 3-phosphate => 1,2-Diacyl-sn-glycerol (dioctadecanoyl, n-C18:0) + phosphate in the cytosol. Phosphatidate phosphatase (n-C18:0), no gene assigned.
- 1,2-Diacyl-sn-glycerol (dioctadecanoyl, n-C18:0) + ATP => ADP + H+ + 1,2-dioctadecanoyl-sn-glycerol 3-phosphate in the cytosol. diacylglycerol kinase (n-C18:0), encoded by g.1744.peg.2546.
- 1-octadecanoyl-sn-glycerol 3-phosphate + Octadecanoyl-ACP (n-C18:0ACP) => acyl carrier protein + 1,2-dioctadecanoyl-sn-glycerol 3-phosphate in the cytosol. 1-octadecanoyl-sn-glycerol 3-phosphate O-acyltransferase (n-C18:0) (EC 2.3.1.51), encoded by g.1744.peg.2717 or g.1744.peg.2992.
- 1-octadecanoyl-sn-glycerol 3-phosphate + H2O => Glycerol 3-phosphate + H+ + octadecanoate (n-C18:0) in the cytosol. Lysophospholipase L1 (2-acylglycerophosphotidate, n-C18:0), encoded by g.1744.peg.1086 or g.1744.peg.1087 or g.1744.peg.1473 or g.1744.peg.1319.
- Glycerol 3-phosphate + cis-octadec-11-enoyl-[acyl-carrier protein] (n-C18:1) => 1-octadec-11-enoyl-sn-glycerol 3-phosphate + acyl carrier protein in the cytosol. glycerol-3-phosphate acyltransferase (C18:1) (EC 2.3.1.15), encoded by g.1744.peg.2380.
- 1-octadec-11-enoyl-sn-glycerol 3-phosphate + cis-octadec-11-enoyl-[acyl-carrier protein] (n-C18:1) => acyl carrier protein + 1,2-dioctadec-11-enoyl-sn-glycerol 3-phosphate in the cytosol. 1-octadec-7-enoyl-sn-glycerol 3-phosphate O-acyltransferase (n-C18:1) (EC 2.3.1.51), encoded by g.1744.peg.2992 or g.1744.peg.2717.
- CTP + H+ + 1,2-dioctadec-11-enoyl-sn-glycerol 3-phosphate => CDP-1,2-dioctadec-11-enoylglycerol + Diphosphate in the cytosol. CDP-diacylglycerol synthetase (n-C18:1) (EC 2.7.7.41), encoded by g.1744.peg.1631.
- CDP-1,2-dioctadec-11-enoylglycerol + Glycerol 3-phosphate => CMP + H+ + Phosphatidylglycerophosphate (dioctadec-11-enoyl, n-C18:1) in the cytosol. Phosphatidylglycerol synthase (n-C18:1) (EC 2.7.8.5), encoded by g.1744.peg.3025.
- H2O + Phosphatidylglycerophosphate (dioctadec-11-enoyl, n-C18:1) => Phosphatidylglycerol (dioctadec-11-enoyl, n-C18:1) + phosphate in the cytosol. phosphatidylglycerol phosphate phosphatase (n-C18:1) (EC 3.1.3.27), encoded by g.1744.peg.2617.
- CDP-1,2-dioctadec-11-enoylglycerol + L-serine => CMP + H+ + phosphatidylserine (dioctadec-11-enoyl, n-C18:1) in the cytosol. Phosphatidylserine syntase (n-C18:1) (EC 2.7.8.8), encoded by g.1744.peg.2468.
- H+ + phosphatidylserine (dioctadec-11-enoyl, n-C18:1) => CO2 + phosphatidylethanolamine (dioctadec-11-enoyl, n-C18:1) in the cytosol. Phosphatidylserine decarboxylase (n-C18:1) (EC 4.1.1.65), encoded by g.1744.peg.2183.
- 1-octadec-11-enoyl-sn-glycerol 3-phosphate + H2O => Glycerol 3-phosphate + H+ + octadecenoate (n-C18:1) in the cytosol. Lysophospholipase L1 (2-acylglycerophosphotidate, n-C18:1), encoded by g.1744.peg.1473 or g.1744.peg.1319 or g.1744.peg.1087 or g.1744.peg.1086.
- fa4coa,Anteiso-C15:0 CoA Anteisopentadecanoyl-CoA + Glycerol 3-phosphate + H+ => 1-anteisopentadecanoyl-sn-glycerol 3-phosphate (12-methyl-tetradecanoyl, anteiso-C15) + CoA in the cytosol. anteisopentadecanoyl-glycerol-3-phosphate O-acyltransferase, encoded by g.1744.peg.2380.
- 1-anteisopentadecanoyl-sn-glycerol 3-phosphate (12-methyl-tetradecanoyl, anteiso-C15) + fa4coa,Anteiso-C15:0 CoA Anteisopentadecanoyl-CoA => CoA + H+ + 1,2-dianteisopentadecanoyl-sn-glycerol 3-phosphate (12-methyl-tetradecanoyl, anteiso-C15) in the cytosol. anteisopentadecanoyl-1-acylglycerol-3-phosphate O-acyltransferase, encoded by g.1744.peg.2992 or g.1744.peg.2717.
- CTP + H+ + 1,2-dianteisopentadecanoyl-sn-glycerol 3-phosphate (12-methyl-tetradecanoyl, anteiso-C15) => CDP-1,2-dianteisopentadecanoylglycerol (12-methyl-tetradecanoyl, anteiso-C15) + Diphosphate in the cytosol. anteisopentadecanoyl-phosphatidate cytidylyltransferase, encoded by g.1744.peg.1631.
- CDP-1,2-dianteisopentadecanoylglycerol (12-methyl-tetradecanoyl, anteiso-C15) + Glycerol 3-phosphate => CMP + H+ + Phosphatidylglycerophosphate (12-methyl-tetradecanoyl, anteiso-C15) in the cytosol. anteisopentadecanoyl-CDPdiacylglycerolsn-glycerol-3-phosphate 3-phosphatidyltransferase, encoded by g.1744.peg.3025.
- H2O + Phosphatidylglycerophosphate (12-methyl-tetradecanoyl, anteiso-C15) => Phosphatidylglycerol (12-methyl-tetradecanoyl, anteiso-C15) + phosphate in the cytosol. anteisopentadecanoyl-Phosphatidylglycerophosphate phosphohydrolase, encoded by g.1744.peg.2617.
- CDP-1,2-dianteisopentadecanoylglycerol (12-methyl-tetradecanoyl, anteiso-C15) + L-serine => CMP + H+ + Phosphatidylserine (12-methyl-tetradecanoyl, anteiso-C15) in the cytosol. anteisopentadecanoyl-CDPdiacylglycerol-serine O-phosphatidyltransferase, encoded by g.1744.peg.2468.
- H+ + Phosphatidylserine (12-methyl-tetradecanoyl, anteiso-C15) => CO2 + Phosphatidylethanolamine (12-methyl-tetradecanoyl, anteiso-C15) in the cytosol. anteisopentadecanoyl-phosphatidylserine decarboxylase, encoded by g.1744.peg.2183.
- fa12coa,Anteiso-C17:0 CoA Anteisoheptadecanoyl-CoA + Glycerol 3-phosphate => 1-anteisoheptadecanoyl-sn-glycerol 3-phosphate (14-methyl-hexadecanoyl, anteiso-C17) + CoA in the cytosol. anteisoheptadecanoyl-glycerol-3-phosphate O-acyltransferase, encoded by g.1744.peg.2380.
- 1-anteisoheptadecanoyl-sn-glycerol 3-phosphate (14-methyl-hexadecanoyl, anteiso-C17) + fa12coa,Anteiso-C17:0 CoA Anteisoheptadecanoyl-CoA => CoA + 1,2-dianteisoheptadecanoyl-sn-glycerol 3-phosphate (14-methyl-hexadecanoyl, anteiso-C17) in the cytosol. anteisoheptadecanoyl-1-acylglycerol-3-phosphate O-acyltransferase, encoded by g.1744.peg.2717 or g.1744.peg.2992.
- CTP + H+ + 1,2-dianteisoheptadecanoyl-sn-glycerol 3-phosphate (14-methyl-hexadecanoyl, anteiso-C17) => CDP-1,2-dianteisoheptadecanoylglycerol (14-methyl-hexadecanoyl, anteiso-C17) + Diphosphate in the cytosol. anteisoheptadecanoyl-phosphatidate cytidylyltransferase, encoded by g.1744.peg.1631.
- CDP-1,2-dianteisoheptadecanoylglycerol (14-methyl-hexadecanoyl, anteiso-C17) + Glycerol 3-phosphate => CMP + H+ + Phosphatidylglycerophosphate (14-methyl-hexadecanoyl, anteiso-C17) in the cytosol. anteisoheptadecanoyl-CDPdiacylglycerolsn-glycerol-3-phosphate 3-phosphatidyltransferase, encoded by g.1744.peg.3025.
- H2O + Phosphatidylglycerophosphate (14-methyl-hexadecanoyl, anteiso-C17) => Phosphatidylglycerol (14-methyl-hexadecanoyl, anteiso-C17) + phosphate in the cytosol. anteisoheptadecanoyl-Phosphatidylglycerophosphate phosphohydrolase, encoded by g.1744.peg.2617.
- CDP-1,2-dianteisoheptadecanoylglycerol (14-methyl-hexadecanoyl, anteiso-C17) + L-serine => CMP + H+ + Phosphatidylserine (14-methyl-hexadecanoyl, anteiso-C17) in the cytosol. anteisoheptadecanoyl-CDPdiacylglycerol-serine O-phosphatidyltransferase, encoded by g.1744.peg.2468.
- H+ + Phosphatidylserine (14-methyl-hexadecanoyl, anteiso-C17) => CO2 + Phosphatidylethanolamine (14-methyl-hexadecanoyl, anteiso-C17) in the cytosol. anteisoheptadecanoyl-phosphatidylserine decarboxylase, encoded by g.1744.peg.2183.
- H2O + 1,2-dianteisoheptadecanoyl-sn-glycerol 3-phosphate (14-methyl-hexadecanoyl, anteiso-C17) => 1,2-Dianteisoheptadecanoyl-sn-glycerol + phosphate in the cytosol. anteisoheptadecanoyl-phosphatidic acid phosphatase, no gene assigned.

Subsystem: Glycerophospholipid metabolism